Pathway: Thiamine metabolism - Bacillus amyloliquefaciens LL3
KEGG pathway bql00730
Organism: Bacillus amyloliquefaciens LL3 (Prokaryotes > Bacteria > Bacilli > Bacillus)
Projected from a reference pathway through KEGG orthologs, so not all of it need apply to this organism.
Class: Metabolism > Metabolism of cofactors and vitamins

## Thiamine biosynthesis, prokaryotes, AIR (+ DXP/glycine) => TMP/TPP (module M00895, complete in this genome)
Step 1: Sulfur-carrier protein => Adenylyl-[sulfur-carrier protein]. Sulfur-carrier protein + ATP <=> Adenylyl-[sulfur-carrier protein] + Diphosphate (R07459, EC 2.7.7.73). Catalysed by sulfur carrier protein ThiS adenylyltransferase: thiF (LL3_01251).
Step 2: Adenylyl-[sulfur-carrier protein] => Thiocarboxy-[sulfur-carrier protein]. [Enzyme]-S-sulfanylcysteine + Adenylyl-[sulfur-carrier protein] + Reduced acceptor <=> AMP + Thiocarboxy-[sulfur-carrier protein] + [Enzyme]-cysteine + Acceptor (R07461, EC 2.8.1.4). Catalysed by tRNA uracil 4-sulfurtransferase: thiI (LL3_03036).
Step 3: New starting compound: Glycine => Iminoglycine. Glycine + Oxygen <=> Iminoglycine + Hydrogen peroxide (R07463, EC 1.4.3.19). Catalysed by glycine oxidase: thiO (LL3_01248).
Step 4: 1-Deoxy-D-xylulose 5-phosphate + Iminoglycine + Thiocarboxy-[sulfur-carrier protein] => 2-[(2R,5Z)-2-Carboxy-4-methylthiazol-5(2H)-ylidene]ethyl phosphate. 1-Deoxy-D-xylulose 5-phosphate + Iminoglycine + Thiocarboxy-[sulfur-carrier protein] <=> 2-[(2R,5Z)-2-Carboxy-4-methylthiazol-5(2H)-ylidene]ethyl phosphate + Sulfur-carrier protein + 2 H2O (R10247, EC 2.8.1.10). Catalysed by thiazole synthase: thiG (LL3_01250).
Step 5: 2-[(2R,5Z)-2-Carboxy-4-methylthiazol-5(2H)-ylidene]ethyl phosphate <=> 2-(2-Carboxy-4-methylthiazol-5-yl)ethyl phosphate (R09977, EC 5.3.99.10). Catalysed by thiazole tautomerase (transcriptional regulator TenI): tenI (LL3_01247).
Step 6: New starting compound: Aminoimidazole ribotide => 4-Amino-2-methyl-5-(phosphooxymethyl)pyrimidine. Aminoimidazole ribotide + S-Adenosyl-L-methionine <=> 4-Amino-2-methyl-5-(phosphooxymethyl)pyrimidine + 5'-Deoxyadenosine + L-Methionine + Formate + CO (R03472, EC 4.1.99.17). Catalysed by phosphomethylpyrimidine synthase: thiC (LL3_00950).
Step 7: 4-Amino-2-methyl-5-(phosphooxymethyl)pyrimidine => 4-Amino-5-hydroxymethyl-2-methylpyrimidine diphosphate. ATP + 4-Amino-2-methyl-5-(phosphooxymethyl)pyrimidine <=> ADP + 4-Amino-5-hydroxymethyl-2-methylpyrimidine diphosphate (R04509, EC 2.7.4.7). Catalysed by hydroxymethylpyrimidine/phosphomethylpyrimidine kinase: thiD (LL3_01252).
Step 8: 4-Amino-5-hydroxymethyl-2-methylpyrimidine diphosphate + 2-(2-Carboxy-4-methylthiazol-5-yl)ethyl phosphate => Thiamin monophosphate. 4-Amino-5-hydroxymethyl-2-methylpyrimidine diphosphate + 2-(2-Carboxy-4-methylthiazol-5-yl)ethyl phosphate <=> Thiamin monophosphate + Diphosphate + CO2 (R10712, EC 2.5.1.3). Catalysed by thiamine-phosphate pyrophosphorylase: thiE (LL3_03979).
Step 9: Thiamin monophosphate => Thiamin diphosphate. ATP + Thiamin monophosphate <=> ADP + Thiamin diphosphate (R00617, EC 2.7.4.16). Catalysed by thiamine-monophosphate kinase: thiL (LL3_00564).

## Thiamine salvage pathway, HMP/HET => TMP (module M00899, complete in this genome)
Step 1: 5-(2-Hydroxyethyl)-4-methylthiazole => 4-Methyl-5-(2-phosphooxyethyl)thiazole. ATP + 5-(2-Hydroxyethyl)-4-methylthiazole <=> ADP + 4-Methyl-5-(2-phosphooxyethyl)thiazole (R04448, EC 2.7.1.50). Catalysed by hydroxyethylthiazole kinase: thiM (LL3_03980).
Step 2: New starting compound: 4-Amino-5-hydroxymethyl-2-methylpyrimidine => 4-Amino-2-methyl-5-(phosphooxymethyl)pyrimidine. ATP + 4-Amino-5-hydroxymethyl-2-methylpyrimidine <=> ADP + 4-Amino-2-methyl-5-(phosphooxymethyl)pyrimidine (R03471, EC 2.7.1.49). Catalysed by hydroxymethylpyrimidine/phosphomethylpyrimidine kinase: thiD.
Step 3: 4-Amino-2-methyl-5-(phosphooxymethyl)pyrimidine => 4-Amino-5-hydroxymethyl-2-methylpyrimidine diphosphate. Reaction R04509 (thiD), as in step 7 of module M00895.
Step 4: 4-Amino-5-hydroxymethyl-2-methylpyrimidine diphosphate + 4-Methyl-5-(2-phosphooxyethyl)thiazole => Thiamin monophosphate. 4-Amino-5-hydroxymethyl-2-methylpyrimidine diphosphate + 4-Methyl-5-(2-phosphooxyethyl)thiazole <=> Diphosphate + Thiamin monophosphate (R03223, EC 2.5.1.3). Catalysed by thiamine-phosphate pyrophosphorylase: thiE.

## Further reactions
- Thiamin monophosphate => Thiamine. Thiamin monophosphate + H2O <=> Thiamine + Orthophosphate (R02135, EC 3.1.3.1, 3.1.3.100). Catalysed by alkaline phosphatase: phoA (LL3_01022); ribosome biogenesis GTPase / thiamine phosphate phosphatase: cpgA (LL3_01738).
- Thiamine => Thiamin diphosphate. ATP + Thiamine <=> AMP + Thiamin diphosphate (R00619, EC 2.7.6.2). Catalysed by thiamine pyrophosphokinase: thiN (LL3_01740).
- Thiamin diphosphate => Thiamin monophosphate. Thiamin diphosphate + H2O <=> Thiamin monophosphate + Orthophosphate (R00615, EC 3.6.1.-). Catalysed by ribosome biogenesis GTPase / thiamine phosphate phosphatase: cpgA.
- Thiamin diphosphate => Thiamin triphosphate. Thiamin diphosphate + ADP <=> Thiamin triphosphate + AMP (R11319, EC 2.7.4.3). Catalysed by adenylate kinase: adk (LL3_00137).
- Thiamine => 4-Amino-5-hydroxymethyl-2-methylpyrimidine + 5-(2-Hydroxyethyl)-4-methylthiazole. Thiamine + H2O <=> 4-Amino-5-hydroxymethyl-2-methylpyrimidine + 5-(2-Hydroxyethyl)-4-methylthiazole + H+ (R02133, EC 3.5.99.2). Catalysed by thiaminase (transcriptional activator TenA): tenA (LL3_01246).
- N-Formyl-4-amino-5-aminomethyl-2-methylpyrimidine => 4-Amino-5-aminomethyl-2-methylpyrimidine. N-Formyl-4-amino-5-aminomethyl-2-methylpyrimidine + H2O <=> 4-Amino-5-aminomethyl-2-methylpyrimidine + Formate (R11313, EC 3.5.1.-). Catalysed by formylaminopyrimidine deformylase: thiQ (LL3_01692).
- 4-Amino-5-aminomethyl-2-methylpyrimidine => 4-Amino-5-hydroxymethyl-2-methylpyrimidine. 4-Amino-5-aminomethyl-2-methylpyrimidine + H2O <=> 4-Amino-5-hydroxymethyl-2-methylpyrimidine + Ammonia (R09993, EC 3.5.99.2). Catalysed by thiaminase (transcriptional activator TenA): tenA.
- D-Glyceraldehyde 3-phosphate + Pyruvate => 1-Deoxy-D-xylulose 5-phosphate. Pyruvate + D-Glyceraldehyde 3-phosphate <=> 1-Deoxy-D-xylulose 5-phosphate + CO2 (R05636, EC 2.2.1.7). Catalysed by 1-deoxy-D-xylulose-5-phosphate synthase: dxs (LL3_02622).
- [Enzyme]-cysteine + L-Cysteine => [Enzyme]-S-sulfanylcysteine. [Enzyme]-cysteine + L-Cysteine <=> [Enzyme]-S-sulfanylcysteine + L-Alanine (R07460, EC 2.8.1.7). Catalysed by cysteine desulfurase: iscS (LL3_02839), nifS (LL3_02873), iscS (LL3_03037).

## Modules complete in this genome
- Thiamine salvage pathway, HMP/HET => TMP (M00899)
- Thiamine biosynthesis, prokaryotes, AIR (+ DXP/glycine) => TMP/TPP (M00895)
